Vitamin B6 metabolism - Candidatus Palibaumannia cicadellinicola BGSS
KEGG pathway bcib00750
Organism: Candidatus Palibaumannia cicadellinicola BGSS (Prokaryotes > Bacteria > other Gammaproteobacteria > Palibaumannia)
The steps and any description are KEGG's general ones. This genome's genes are matched to them by orthology.
Only part of this genome's gene assignments is listed here.
Class: Metabolism > Metabolism of cofactors and vitamins

## Pyridoxal phosphate biosynthesis, erythrose-4P => pyridoxal-P (module M00124, partly present)
Step 1: D-Erythrose 4-phosphate <=> 4-Phospho-D-erythronate. Reaction R01825.
Step 2: 4-Phospho-D-erythronate <=> 2-Oxo-3-hydroxy-4-phosphobutanoate. 4-Phospho-D-erythronate + NAD+ <=> 2-Oxo-3-hydroxy-4-phosphobutanoate + NADH + H+ (R04210, EC 1.1.1.290). Catalysed by erythronate-4-phosphate dehydrogenase: IM45_817.
Step 3: 2-Oxo-3-hydroxy-4-phosphobutanoate <=> O-Phospho-4-hydroxy-L-threonine. O-Phospho-4-hydroxy-L-threonine + 2-Oxoglutarate <=> 2-Oxo-3-hydroxy-4-phosphobutanoate + L-Glutamate (R05085, EC 2.6.1.52). Catalysed by phosphoserine aminotransferase: IM45_574.
Step 4: O-Phospho-4-hydroxy-L-threonine => 2-Amino-3-oxo-4-phosphonooxybutyrate. O-Phospho-4-hydroxy-L-threonine + NAD+ <=> 2-Amino-3-oxo-4-phosphonooxybutyrate + NADH + H+ (R05681, EC 1.1.1.262). Catalysed by 4-hydroxythreonine-4-phosphate dehydrogenase: IM45_1242.
Step 5: 2-Amino-3-oxo-4-phosphonooxybutyrate => 3-Amino-2-oxopropyl phosphate. 2-Amino-3-oxo-4-phosphonooxybutyrate <=> 3-Amino-2-oxopropyl phosphate + CO2 (R07406, EC 1.1.1.262). Catalysed by 4-hydroxythreonine-4-phosphate dehydrogenase: IM45_1242.
Step 6: 3-Amino-2-oxopropyl phosphate => Pyridoxine phosphate. 3-Amino-2-oxopropyl phosphate + 1-Deoxy-D-xylulose 5-phosphate <=> Pyridoxine phosphate + Orthophosphate + 2 H2O (R05838, EC 2.6.99.2). Catalysed by pyridoxine 5-phosphate synthase: IM45_640.
Step 7: Pyridoxine phosphate => Pyridoxal phosphate. Pyridoxine phosphate + Oxygen <=> Hydrogen peroxide + Pyridoxal phosphate (R00278, EC 1.4.3.5). Catalysed by pyridoxamine 5'-phosphate oxidase: IM45_199.

## Further reactions
Pyridoxine <=> Pyridoxal. Pyridoxine + Oxygen <=> Pyridoxal + Hydrogen peroxide (R01711, EC 1.4.3.5). Catalysed by pyridoxamine 5'-phosphate oxidase: IM45_199.
Pyridoxamine phosphate => Pyridoxal phosphate. Pyridoxamine phosphate + H2O + Oxygen <=> Pyridoxal phosphate + Ammonia + Hydrogen peroxide (R00277, EC 1.4.3.5). Catalysed by pyridoxamine 5'-phosphate oxidase: IM45_199.
Pyridoxamine <=> Pyridoxal. Pyridoxamine + H2O + Oxygen <=> Pyridoxal + Ammonia + Hydrogen peroxide (R01710, EC 1.4.3.5). Catalysed by pyridoxamine 5'-phosphate oxidase: IM45_199.
